glycine synthesis in Arabidopsis thaliana
Subsystem of Arnold2014_fum2_Cold_Loopless_tpt1 (HAHerrmann/FluxSamplingCol0Fum2), a genome-scale metabolic model of Arabidopsis thaliana. It holds 7 reactions and 17 genes.

reaction | equation | compartment | EC | gene rule | PMID
ThrA_c: Thr aldolase | Threonine → Glycine + Acetaldehyde | cytosol | 4.1.2.5 | THA1 [AT1G08630] | - Closed in the default model.
ACDOxRed_c: ACD oxidoreductase | NAD+ + Acetaldehyde + H2O, water → Acetate + H+, proton + NADH | cytosol | 1.2.1.3 | ALDH22A1 [AT3G66658] or ALDH2C4 [AT3G24503] or ALDH3F1 [AT4G36250] or ALDH3H1 [AT1G44170] or ALDH7B4 [AT1G54100] | - Closed in the default model.
CAT_h: Catalase | 2 Hydrogen peroxide → 2 H2O, water + O2, oxygen | chloroplast | 1.11.1.6 | 4*(CAT3 [AT1G20620] or CAT1 [AT1G20630] or CAT2 [AT4G35090]) | - Closed in the default model.
GCAO_h: GCA oxidase | O2, oxygen + Glycolate → Glyoxylate + Hydrogen peroxide | chloroplast | 1.1.3.15 | GOX1 [AT3G14420] or GOX2 [AT3G14415] | - Closed in the default model.
SGAT_h: Ser:GLX aminotransferase | Glyoxylate + Serine → Glycine + Hydroxypyruvate | chloroplast | 2.6.1.45 | 2*(AGT [AT2G13360] | - Closed in the default model.
GCEADH_h: GCEA dehydrogenase | H+, proton + NADH + Hydroxypyruvate → NAD+ + Glycerate | chloroplast | 1.1.1.29 | HPR [AT1G68010] | - Closed in the default model.
GGAT_h: Glu:GLX aminotransferase | Glyoxylate + Glutamate → alpha-Ketoglutarate, 2-Oxoglutarate + Glycine | chloroplast | 2.6.1.4 | GGT1 [AT1G23310] or AOAT2 [AT1G70580] | - Closed in the default model.

Genes: THA1, ALDH22A1, ALDH2C4, ALDH3F1, ALDH3H1, ALDH7B4, GOX1, GOX2, 4*, CAT3, CAT1, CAT2, 2*, AGT, HPR, GGT1, AOAT2